AGORA2 Salmonella enterica subsp enterica serovar Enteritidis str CDC 2010K 0899: Sulfur metabolism
Organism: Salmonella enterica subsp enterica serovar Enteritidis str CDC 2010K 0899
6 reactions and 8 genes.

- Menaquinol 8 + Phosphoadenosine phosphosulfate -> 2 H+ + Menaquinone 8 + adenosine 3,5-bismonophosphate(4-) + Sulfite in the cytosol. Adenosine phosphosulfate reductase (Menaquinol) (EC 1.8.4.8), encoded by 885385.3.3598_12.peg.
- 5 H+ + 3 NADPH + Sulfite -> 3 H2O + Hydrogen sulfide + 3 NADP+ in the cytosol. sulfite reductase (NADPH2) (EC 1.8.1.2), encoded by 885385.3.3599_14.peg or 885385.3.3600_15.peg.
- hydrogen cyanide + thiosulfate(2-) <-> H+ + Sulfite + thiocyanate in the cytosol. Thiosulfate Sulfurtransferase (EC 2.8.1.1), encoded by SEEE0899_RS38745.
- ATP + GTP + H2O + sulfate -> 5-adenylyl sulfate(2-) + GDP + phosphate + Diphosphate in the cytosol. Sulfate adenyltransferase (EC 2.7.7.4), encoded by SEEE0899_RS40890 and SEEE0899_RS40885.
- H2O + Phosphoadenosine phosphosulfate + Reduced thioredoxin -> AMP + 2 H+ + phosphate + Sulfite + Oxidized thioredoxin in the cytosol. AMP,sulfite:thioredoxin-disulfide oxidoreductase(adenosine-5-phosphosulfate-forming) (EC 1.8.4.10), encoded by SEEE0899_RS40945 and unknown gene.
- H+ + NADPH + Oxidized thioredoxin <-> NADP+ + Reduced thioredoxin in the cytosol. Thioredoxin reductase (EC 1.8.1.9), encoded by SEEE0899_RS45615.